Reactions with no subsystem in Variovorax paradoxus (strain EPS) (part 4 of 6)
Subsystem of Path2Models BMID000000141988, a genome-scale metabolic model of Variovorax paradoxus (strain EPS). It holds 787 reactions and 736 genes.

reaction | equation | compartment | EC | gene rule | PMID
MNXR19616_i | H(+) + NADPH + a 3-oxoacyl-[acp] ⇌ NADP(+) + a (3R)-3-hydroxyacyl-[acyl-carrier protein] | intracellular | 1.1.1.100 | MetaCyc_GHGJ_1545_MONOMER | -
MNXR19611_i | H2O + a trans-2-enoyl-[acyl-carrier protein] ⇌ a (3R)-3-hydroxyacyl-[acyl-carrier protein] | intracellular | 4.2.1.59 | MetaCyc_GHGJ_3343_MONOMER | -
benzoyl-CoA,NADPH:oxygen oxidoreductase (2,3-hydroxylating) | H(+) + benzoyl-CoA + dioxygen + NADPH ⇌ 2,3-dihydroxy-2,3-dihydrobenzoyl-CoA(4-) + NADP(+) | intracellular | 1.14.12.21 | MetaCyc_GHGJ_110_MONOMER or MetaCyc_GHGJ_111_MONOMER | -
MNXR37353_i | H(+) + H2O + 2,3-dihydroxy-2,3-dihydrobenzoyl-CoA(4-) ⇌ formate + 3,4-dehydroadipyl-CoA semialdehyde | intracellular | 4.1.2.44 | MetaCyc_GHGJ_109_MONOMER | -
MNXR62274_i | H2O + NADP(+) + 3,4-dehydroadipyl-CoA semialdehyde ⇌ 2 H(+) + NADPH + cis-3,4-dehydroadipyl-CoA | intracellular | 1.2.1.77 | MetaCyc_GHGJ_103_MONOMER | -
MNXR63202_i | 2 H(+) + 2,3-didehydroadipoyl-CoA ⇌ cis-3,4-dehydroadipyl-CoA | intracellular | - | - | -
MNXR61948_i | H2O + formyl-CoA ⇌ H(+) + CoA + formate | intracellular | 3.1.2.10 | - | -
Formyl-L-methionyl peptide amidohydrolase | H2O + formyl-L-methionyl peptide ⇌ H(+) + formate + methionyl peptide | intracellular | 3.5.1.88 | MetaCyc_GHGJ_5899_MONOMER or MetaCyc_GHGJ_3248_MONOMER | -
MNXR22038_i | H(+) + a reduced hydrogenase 3 + CO(2) ⇌ an oxidized hydrogenase 3 + formate | intracellular | - | MetaCyc_GHGJ_3646_MONOMER or MetaCyc_GHGJ_3647_MONOMER or MetaCyc_GHGJ_3657_MONOMER or MetaCyc_GHGJ_5239_MONOMER | -
MNXR62576_i | 2 H(+) + a reduced hydrogenase 3 ⇌ an oxidized hydrogenase 3 + H2 | intracellular | - | - | -
glycinamide ribonucleotide transformylase | H(+) + N(2)-formyl-N(1)-(5-phospho-D-ribosyl)glycinamide(2-) + ADP + phosphate ⇌ ATP + formate + N(1)-(5-phospho-D-ribosyl)glycinamide(1-) | intracellular | 2.1.2.- | MetaCyc_GHGJ_1389_MONOMER | -
GTP 7,8-8,9-dihydrolase | H2O + GTP ⇌ H(+) + formate + 7,8-dihydroneopterin 3'-triphosphate(4-) | intracellular | 3.5.4.16 | MetaCyc_GHGJ_4838_MONOMER | -
MNXR63855_i | formate + oxalyl-CoA(5-) ⇌ oxalate(2-) + formyl-CoA | intracellular | 2.8.3.16 | MetaCyc_GHGJ_5254_MONOMER or MetaCyc_GHGJ_5256_MONOMER or MetaCyc_GHGJ_366_MONOMER or MetaCyc_GHGJ_2471_MONOMER | -
MNXR62057_i | H(+) + oxalyl-CoA(5-) ⇌ CO(2) + formyl-CoA | intracellular | 4.1.1.8 | MetaCyc_GHGJ_5257_MONOMER | -
2-oxo-acid carboxy-lyase (aldehyde-forming) | H(+) + a 2-oxocarboxylate ⇌ CO(2) + aldehyde | intracellular | 4.1.1.1 | MetaCyc_GHGJ_255_MONOMER | -
RCH2NH2:oxygen oxidoreductase(deaminating)(flavin-containing) | H2O + dioxygen + an alkylamine ⇌ H(+) + NH4(+) + hydrogen peroxide + aldehyde | intracellular | 1.4.3.10, 1.4.3.12, 1.4.3.21, 1.4.3.22, 1.4.3.4, 1.4.3.5, 1.4.3.8 | MetaCyc_GHGJ_2816_MONOMER or MetaCyc_GHGJ_3584_MONOMER or MetaCyc_GHGJ_5947_MONOMER or MetaCyc_GHGJ_6051_MONOMER | -
MNXR37222_i | 4 H(+) + H2O + 4 porphobilinogen(1-) ⇌ 4 H(+) + 4 NH4(+) + hydroxymethylbilane | intracellular | 2.5.1.61 | MetaCyc_GHGJ_1526_MONOMER | -
MNXR32575_i | H2O + uroporphyrinogen III(8-) ⇌ hydroxymethylbilane | intracellular | 4.2.1.75 | MetaCyc_GHGJ_1527_MONOMER | -
MNXR63351_i | 2 H(+) + H2O + dioxygen + 4-Imidazolone-5-propanoate ⇌ NH4(+) + formate + 4-oxoglutaramate | intracellular | - | - | -
MNXR22864_i | H2O + formyl-isoglutamine ⇌ formate + L-isoglutamine | intracellular | - | - | -
MNXR37029_i | H2O + N-formylkynurenine ⇌ 3 H(+) + L-kynurenine zwitterion + formate | intracellular | 3.5.1.9 | MetaCyc_GHGJ_1617_MONOMER | -
MNXR24226_i | H(+) + NH4(+) ⇌ NH4(+) | intracellular | - | - | -
L-aspartate:NADP+ oxidoreductase (deaminating) | H2O + L-aspartate(1-) + NADP(+) ⇌ H(+) + NH4(+) + oxaloacetate + NADPH | intracellular | 1.4.1.21 | MetaCyc_GHGJ_3625_MONOMER | -
2,3-diaminopropanoate ammonia-lyase (adding water; pyruvate-forming) | H(+) + 3-amino-L-alanine + H2O ⇌ 2 NH4(+) + pyruvate | intracellular | 4.3.1.15 | MetaCyc_GHGJ_4797_MONOMER | -
MNXR61515_i | an alkylamine + a [protein]-L-glutamine ⇌ NH4(+) + a protein-N5-alkylglutamine | intracellular | 2.3.2.13 | MetaCyc_GHGJ_49_MONOMER or MetaCyc_GHGJ_539_MONOMER or MetaCyc_GHGJ_1624_MONOMER or MetaCyc_GHGJ_2229_MONOMER or MetaCyc_GHGJ_2261_MONOMER or MetaCyc_GHGJ_2688_MONOMER | -
N-carbamoyl-L-amino acid amidohydrolase | CO(2) + NH4(+) + an L-amino acid ⇌ N-carbamoyl-L-amino acid + H2O | intracellular | 3.5.1.87 | MetaCyc_GHGJ_1215_MONOMER or MetaCyc_GHGJ_1767_MONOMER or MetaCyc_GHGJ_4591_MONOMER | -
ammonia monooxygenase | H2O + hydroxylamine + an oxidized electron acceptor ⇌ NH4(+) + AH2 + dioxygen | intracellular | 1.14.99.39 | - | -
MNXR58323_i | 2 H2O + linoleate + an oxidized electron acceptor ⇌ AH2 + oleate + dioxygen | intracellular | 1.14.19.-, 1.14.19.6 | MetaCyc_GHGJ_71_MONOMER or MetaCyc_GHGJ_1394_MONOMER or MetaCyc_GHGJ_2552_MONOMER or MetaCyc_GHGJ_6009_MONOMER | -
MNXR63289_i | H(+) + 2-acetyllactate + an oxidized electron acceptor ⇌ CO(2) + butane-2,3-dione + AH2 | intracellular | - | - | -
MNXR62255_i | 2 H(+) + ascorbate + an oxidized electron acceptor ⇌ AH2 + Ascorbate radical | intracellular | - | - | -
NADPH:acceptor oxidoreductase | H(+) + NADPH + an oxidized electron acceptor ⇌ AH2 + NADP(+) | intracellular | 1.6.99.1, 1.6.99.6 | MetaCyc_GHGJ_1702_MONOMER or MetaCyc_GHGJ_2716_MONOMER or MetaCyc_GHGJ_3048_MONOMER or MetaCyc_GHGJ_3195_MONOMER or MetaCyc_GHGJ_5119_MONOMER or MetaCyc_GHGJ_5470_MONOMER or MetaCyc_GHGJ_5921_MONOMER | -
MNXR58298_i | H2O + carbon monoxide + an oxidized electron acceptor ⇌ CO(2) + AH2 | intracellular | 1.2.99.2 | MetaCyc_GHGJ_1777_MONOMER | -
MNXR37790_i | a 3-oxo-petroslinoyl-[acp] + CO(2) + holo-[acyl-carrier protein] ⇌ a Δ4-hexadecenoyl-[acp] + a malonyl-[acp] | intracellular | - | - | -
MNXR62017_i | H(+) + holo-[acyl-carrier protein] + malonyl-CoA ⇌ CoA + a malonyl-[acp] | intracellular | 2.3.1.39 | MetaCyc_GHGJ_1544_MONOMER | -
MNXR62388_i | a 3-oxo-glutaryl-[acp] methyl ester + CoA + CO(2) ⇌ a malonyl-[acp] + malonyl-CoA methyl ester | intracellular | 2.3.1.180 | - | -
MNXR36778_i | a 3-oxo-cis-vaccenoyl-[acp] + CO(2) + holo-[acyl-carrier protein] ⇌ a palmitoleoyl-[acp] + a malonyl-[acp] | intracellular | 2.3.1.179 | - | -
MNXR11510_i | 2 H(+) + urea-1-carboxylate + ADP + phosphate ⇌ urea + CO(2) + H2O + ATP | intracellular | 6.3.4.6 | MetaCyc_GHGJ_5076_MONOMER | -
MNXR24112_i | H(+) + pyruvate + a [pyruvate dehydrogenase E2 protein] N6-lipoyl-L-lysine ⇌ CO(2) + a [pyruvate dehydrogenase E2 protein] N6-S-acetyldihydrolipoyl-L-lysine | intracellular | 1.2.4.1 | MetaCyc_GHGJ_5805_MONOMER | -
MNXR62612_i | Thiamine diphosphate + a [pyruvate dehydrogenase E2 protein] N6-S-acetyldihydrolipoyl-L-lysine ⇌ a [pyruvate dehydrogenase E2 protein] N6-lipoyl-L-lysine + 2-Hydroxyethyl-ThPP | intracellular | - | MetaCyc_GHGJ_5805_MONOMER | -
2-Acetolactate pyruvate-lyase (carboxylating) | pyruvate + 2-Hydroxyethyl-ThPP ⇌ H(+) + 2-acetyllactate + Thiamine diphosphate | intracellular | 2.2.1.6 | Varpa_0327 or Varpa_2551 or Varpa_2552 or Varpa_3779 or Varpa_3955 | -
MNXR20389_i | glycine + a [glycine-cleavage complex H protein] N6-lipoyl-L-lysine ⇌ a [glycine-cleavage complex H protein] N6-aminomethyldihydrolipoyl-L-lysine + CO(2) | intracellular | 1.4.4.2 | - | -
MNXR62871_i | H(+) + 3-oxo monocarboxylic acid ⇌ CO(2) + methyl ketone | intracellular | 4.1.1.- | - | -
MNXR9219_i | 2 H(+) + S-adenosyl-L-methionine + cobalt-precorrin-7 ⇌ CO(2) + S-adenosyl-L-homocysteine + cobalt-precorrin-8x | intracellular | 2.1.1.196 | - | -
MNXR37818_i | cobalt-precorrin-8x ⇌ cobyrinate | intracellular | - | - | -
MNXR32316_i | H(+) + S-adenosyl-L-homocysteine + acetate + precorrin-6A ⇌ precorrin-5(8-) + S-adenosyl-L-methionine + H2O | intracellular | 2.1.1.152 | - | -
MNXR36765_i | 2 H(+) + precorrin-4(8-) + S-adenosyl-L-homocysteine ⇌ S-adenosyl-L-methionine + precorrin-3B | intracellular | 2.1.1.131 | - | -
MNXR4115_i | H(+) + precorrin-3A(7-) + S-adenosyl-L-homocysteine ⇌ S-adenosyl-L-methionine + precorrin-2(7-) | intracellular | 2.1.1.130 | - | -
MNXR63613_i | 4 H(+) + cobalt-precorrin-2 ⇌ precorrin-2(7-) + Co(2+) | intracellular | 4.99.1.3 | - | -
MNXR710_i | H(+) + S-adenosyl-L-homocysteine + menaquinol-8 ⇌ S-adenosyl-L-methionine + 2-demethylmenaquinol-8 | intracellular | 2.1.1.163 | MetaCyc_GHGJ_4850_MONOMER | -
MNXR17541_i | H(+) + S-adenosyl-L-homocysteine + cobalt-precorrin-7 ⇌ S-adenosyl-L-methionine + cobalt-precorrin-6B | intracellular | 2.1.1.- | - | -
MNXR1262_i | H(+) + cobalt-precorrin-6A + NADPH ⇌ cobalt-precorrin-6B + NADP(+) | intracellular | - | - | -
MNXR21506_i | H(+) + a 3-oxo-glutaryl-[acp] methyl ester + NADPH ⇌ a 3R-hydroxyglutaryl-[acp] methyl ester + NADP(+) | intracellular | 1.1.1.100 | - | -
MNXR21507_i | a 3R-hydroxyglutaryl-[acp] methyl ester ⇌ an enoylglutaryl-[acp] methyl ester + H2O | intracellular | 4.2.1.59 | - | -
MNXR62989_i | H(+) + NADPH + 3-oxo-docosapentaenoyl-CoA ⇌ NADP(+) + 3-hydroxy-docosapentaenoyl-CoA | intracellular | 1.1.1.100 | MetaCyc_GHGJ_1545_MONOMER | -
reduced-riboflavin:NADP+ oxidoreductase | 2 H(+) + riboflavin + NADPH ⇌ H(+) + reduced riboflavin + NADP(+) | intracellular | 1.5.1.30, 1.5.1.41 | MetaCyc_GHGJ_16_MONOMER or MetaCyc_GHGJ_1469_MONOMER or MetaCyc_GHGJ_2693_MONOMER or MetaCyc_GHGJ_2715_MONOMER or MetaCyc_GHGJ_3516_MONOMER or MetaCyc_GHGJ_3853_MONOMER or MetaCyc_GHGJ_6022_MONOMER | -
MNXR63197_i | H(+) + 3-oxo-3-phenylpropionyl-CoA + NADPH ⇌ 3-hydroxy-3-phenylpropionyl-CoA + NADP(+) | intracellular | - | - | -
MNXR22491_i | H2O + (E)-cinnamoyl-CoA(4-) ⇌ 3-hydroxy-3-phenylpropionyl-CoA | intracellular | - | - | -
MNXR3146_i | H(+) + (S)-2-hydroxy-2-ethyl-3-oxobutanoate + NADPH ⇌ (2R,3R)-2,3-dihydroxy-3-methylpentanoate + NADP(+) | intracellular | 1.1.1.86 | MetaCyc_GHGJ_2578_MONOMER | -
protein-dithiol:NADP+ oxidoreductase | H(+) + [protein]-disulfide + NADPH ⇌ [protein]-dithiol + NADP(+) | intracellular | 1.8.1.8 | MetaCyc_GHGJ_760_MONOMER | -
MNXR32099_i | H(+) + NADPH + precorrin-6A ⇌ NADP(+) + precorrin-6B | intracellular | 1.3.1.54 | - | -
RXN-14050 | 1-pyrroline-3-hydroxy-5-carboxylate + NADP(+) + 2 H2O ⇌ NADPH + H(+) + 4-hydroxy-L-glutamate: C5H8NO5 | intracellular | - | MetaCyc_GHGJ_1113_MONOMER | -
S-(hydroxymethyl)glutathione:NADP+ oxidoreductase | H(+) + NADPH + S-formylglutathionate(1-) ⇌ S-(hydroxymethyl)glutathione(1-) + NADP(+) | intracellular | 1.1.1.284 | MetaCyc_GHGJ_1892_MONOMER | -
squalene synthase | H(+) + 2 Farnesyl diphosphate + NADPH ⇌ 2 diphosphate(3-) + squalene + NADP(+) | intracellular | 2.5.1.21 | MetaCyc_GHGJ_3462_MONOMER | -
MNXR24381_i | a (1'-hydroxy-3',5'-dioxo-2'-(3''-oxobutanoyl)cyclohexyl)-3,5-dioxohexanethioate-[PKS-acp] + NADPH ⇌ a (1',5'-dihydroxy-3'-oxo-2'-(3''-oxobutanoyl)cyclohexyl)-3,5-dioxohexanethioate-[PKS-acp] + NADP(+) | intracellular | 1.3.1.- | MetaCyc_GHGJ_395_MONOMER or MetaCyc_GHGJ_872_MONOMER or MetaCyc_GHGJ_953_MONOMER or MetaCyc_GHGJ_2458_MONOMER or MetaCyc_GHGJ_2657_MONOMER or MetaCyc_GHGJ_2826_MONOMER or MetaCyc_GHGJ_2998_MONOMER or MetaCyc_GHGJ_3005_MONOMER or MetaCyc_GHGJ_3710_MONOMER or MetaCyc_GHGJ_4410_MONOMER or MetaCyc_GHGJ_4613_MONOMER or MetaCyc_GHGJ_4695_MONOMER | -
MNXR62927_i | 2 trans,trans,cis-Geranylgeranyl diphosphate ⇌ 2 diphosphate(3-) + 15-cis-phytoene | intracellular | 2.5.1.32 | MetaCyc_GHGJ_3463_MONOMER | -
Deoxynucleoside triphosphate:DNA deoxynucleotidyltransferase | 2'-deoxyribonucleoside triphosphate + DNA ⇌ diphosphate(3-) + DNA | intracellular | 2.7.7.31, 2.7.7.49, 2.7.7.7 | MetaCyc_GHGJ_1613_MONOMER or MetaCyc_GHGJ_1699_MONOMER or MetaCyc_GHGJ_3129_MONOMER or MetaCyc_GHGJ_5172_MONOMER or MetaCyc_GHGJ_2_MONOMER or MetaCyc_GHGJ_454_MONOMER or MetaCyc_GHGJ_1434_MONOMER or MetaCyc_GHGJ_2462_MONOMER or MetaCyc_GHGJ_2529_MONOMER or MetaCyc_GHGJ_3572_MONOMER or MetaCyc_GHGJ_3780_MONOMER | -
MNXR61655_i | H2O + a RNA-DNA hybrid ⇌ DNA + a nucleoside monophosphate | intracellular | 3.1.26.4 | MetaCyc_GHGJ_4465_MONOMER or MetaCyc_GHGJ_2540_MONOMER or MetaCyc_GHGJ_3340_MONOMER | -
MNXR37944_i | a tRNA precursor with a 5' extension and a long 3' trailer ⇌ a tRNA precursor with a 5' extension + a nucleoside monophosphate | intracellular | 3.1.13.1 | MetaCyc_GHGJ_1006_MONOMER | -
MNXR37999_i | ribonucleoside diphosphate + a tRNA precursor with a 5' extension ⇌ a tRNA precursor with a 5' extension and a short 3' extension + phosphate | intracellular | 2.7.7.56 | MetaCyc_GHGJ_5010_MONOMER | -
MNXR37998_i | a tRNA precursor with a 5' extension and a long 3' trailer ⇌ a tRNA precursor with a 5' extension and a short 3' extension + a nucleoside monophosphate | intracellular | 3.1.13.1 | MetaCyc_GHGJ_1006_MONOMER | -
MNXR24313_i | a polycistronic tRNA precursor ⇌ a tRNA precursor with a 5' extension and a short 3' extension + a polycistronic tRNA precursor | intracellular | 3.1.26.12 | MetaCyc_GHGJ_1532_MONOMER | -
MNXR38001_i | a tRNA precursor with a 5' extension and a short 3' extension ⇌ a tRNA precursor with a 5' extension + a nucleoside monophosphate | intracellular | 3.1.13.5 | - | -
MNXR24308_i | a tRNA precursor with a 5' extension ⇌ a single-stranded RNA + an uncharged tRNA | intracellular | 3.1.26.5 | - | -
MNXR19663_i | RNase III mRNA processing substrate ⇌ RNase III processing product mRNA + 2 a single-stranded RNA | intracellular | 3.1.26.3 | MetaCyc_GHGJ_1556_MONOMER | -
MNXR19665_i | a tRNA precursor with a 5' extension and a short 3' extension ⇌ a single-stranded RNA + a tRNA precursor with a short 3' extension | intracellular | 3.1.26.5 | MetaCyc_GHGJ_1006_MONOMER | -
MNXR38000_i | ribonucleoside diphosphate + an uncharged tRNA ⇌ a tRNA precursor with a short 3' extension + phosphate | intracellular | 2.7.7.56 | MetaCyc_GHGJ_5010_MONOMER | -
MNXR38002_i | a tRNA precursor with a short 3' extension ⇌ an uncharged tRNA + a nucleoside monophosphate | intracellular | 3.1.13.5 | - | -
MNXR38004_i | a nucleoside monophosphate ⇌ mutated tRNA | intracellular | 3.1.13.1 | MetaCyc_GHGJ_1006_MONOMER | -
MNXR36848_i | a nucleoside monophosphate ⇌ RNase II degradation substrate mRNA | intracellular | 3.1.13.1 | MetaCyc_GHGJ_1006_MONOMER | -
RXN0-7023 | RNase R degradation substrate RNA: + H2O ⇌ a nucleoside monophosphate + a diribonucleotide: | intracellular | - | MetaCyc_GHGJ_3360_MONOMER | -
MNXR61634_i | H2O + DNA ⇌ DNA + a nucleoside monophosphate | intracellular | 3.1.11.1 | MetaCyc_GHGJ_3288_MONOMER | -
MNXR61637_i | H2O + single-stranded DNA ⇌ a single-stranded oligodeoxyribonucleotide + a nucleoside monophosphate | intracellular | 3.1.11.6 | MetaCyc_GHGJ_1741_MONOMER or MetaCyc_GHGJ_3310_MONOMER | -
MNXR37948_i | DNA ⇌ a nucleoside monophosphate | intracellular | 3.1.11.- | MetaCyc_GHGJ_5172_MONOMER | -
5'-ribonucleotide phosphohydrolase | H2O + a nucleoside monophosphate ⇌ ribonucleoside + phosphate | intracellular | 3.1.3.31, 3.1.3.5 | MetaCyc_GHGJ_956_MONOMER or MetaCyc_GHGJ_1164_MONOMER | -
MNXR36946_i | H2O + ribonucleoside triphosphate ⇌ H(+) + diphosphate(3-) + a nucleoside monophosphate | intracellular | 3.6.1.19 | MetaCyc_GHGJ_4702_MONOMER or MetaCyc_GHGJ_5009_MONOMER | -
MNXR63860_i | H(+) + MoO2-molybdopterin cofactor + GTP ⇌ diphosphate(3-) + Mo(VI)-molybdopterin guanine dinucleotide | intracellular | 2.7.7.77 | MetaCyc_GHGJ_2115_MONOMER or MetaCyc_GHGJ_2542_MONOMER | -
MNXR63935_i | Dimethylallyl diphosphate + polynucleotide ⇌ diphosphate(3-) + a tRNA containing N6-dimethylallyladenosine | intracellular | 2.5.1.75 | MetaCyc_GHGJ_4020_MONOMER | -
MNXR20434_i | ATP + a glutamine synthase ⇌ diphosphate(3-) + adenylyl-glutamine synthase | intracellular | 2.7.7.42 | MetaCyc_GHGJ_5941_MONOMER | -
MNXR24870_i | diphosphate(3-) + a uridylylated PII protein ⇌ a PII protein + UTP (3-) | intracellular | 2.7.7.59 | MetaCyc_GHGJ_3230_MONOMER | -
MNXR14429_i | H(+) + 2 H(+) + UMP(2-) + 2 phosphate ⇌ UTP (3-) + 2 H2O | intracellular | 3.1.3.2, 3.6.1.29, 3.6.1.5 | - | -
MNXR63932_i | H(+) + a 1,2-diacylglycerol-3-phosphate + CTP(3-) ⇌ diphosphate(3-) + a CDP-2,3,4-saturated-diacylglycerol | intracellular | 2.7.7.41 | MetaCyc_GHGJ_1000_MONOMER or MetaCyc_GHGJ_3349_MONOMER or MetaCyc_GHGJ_5348_MONOMER | -
MNXR20777_i | diphosphate(3-) + Cyclic-Phosphate-Terminated-RNAs + AMP ⇌ 3-Prime-Phosphate-Terminated-RNAs + ATP | intracellular | 6.5.1.4 | MetaCyc_GHGJ_5159_MONOMER | -
GTP:GTP guanylyltransferase | 2 diphosphate(3-) + c-di-GMP(2-) ⇌ 2 GTP | intracellular | 2.7.7.65 | MetaCyc_GHGJ_3239_MONOMER | -
MNXR22341_i | diphosphate(3-) + AMP + 3-[(3aS,4S,7aS)-7a-methyl-1,5-dioxo-octahydro-1H-inden-4-yl]propanoyl-CoA ⇌ CoA + ATP + 9,17-dioxo-1,2,3,4,10,19-hexanorandrostan-5-oate | intracellular | 6.2.1.3 | - | -
MNXR62077_i | diphosphate(3-) + AMP + propanoyl-CoA ⇌ CoA + ATP + propionate | intracellular | 6.2.1.17 | MetaCyc_GHGJ_3756_MONOMER | -
MNXR21418_i | a carboxy-adenylated small subunit of molybdopterin synthase + diphosphate(3-) ⇌ a small subunit of molybdopterin synthase + ATP | intracellular | 2.7.7.80 | - | -
MNXR63502_i | H(+) + ATP + molybdopterin(3-) ⇌ diphosphate(3-) + adenylyl-molybdopterin | intracellular | 2.7.7.75 | - | -
adenylyl-molybdopterin:molybdate molybdate transferase (AMP-forming) | H(+) + molybdic acid + adenylyl-molybdopterin ⇌ 3 H(+) + AMP + H2O + MoO2-molybdopterin cofactor | intracellular | 2.10.1.1 | MetaCyc_GHGJ_2541_MONOMER | -
MNXR63945_i | H(+) + diphosphate(3-) + GTP ⇌ H(+) + guanosine 3'-diphosphate 5'-triphosphate + H2O | intracellular | 3.1.7.2 | MetaCyc_GHGJ_5016_MONOMER | -
diphosphate phosphohydrolase | H(+) + 2 phosphate ⇌ diphosphate(3-) + H2O | intracellular | 3.6.1.1 | MetaCyc_GHGJ_2563_MONOMER or MetaCyc_GHGJ_2564_MONOMER | -
MNXR20176_i | a biotinylated [BCCP monomer] + diphosphate(3-) + AMP ⇌ a [biotin-carboxyl-carrier protein monomer] + ATP + biotin | intracellular | 6.3.4.15 | MetaCyc_GHGJ_5993_MONOMER | -
MNXR63196_i | 2 H(+) + diphosphate(3-) + AMP + a [tRNAIle2]-2-lysidine34 ⇌ a [tRNAIle2]-cytidine34 + ATP + L-lysinium(1+) | intracellular | 6.3.4.19 | MetaCyc_GHGJ_3538_MONOMER | -
MNXR62071_i | ATP + messenger RNA ⇌ diphosphate(3-) + messenger RNA | intracellular | 2.7.7.19 | MetaCyc_GHGJ_1067_MONOMER or MetaCyc_GHGJ_1636_MONOMER | -
MNXR63715_i | 4-hydroxybenzoate + all-trans-Heptaprenyl diphosphate ⇌ diphosphate(3-) + 3-heptaprenyl-4-hydroxybenzoate | intracellular | 2.5.1.39 | MetaCyc_GHGJ_5841_MONOMER | -
MNXR56197_i | H(+) + diphosphate(3-) + 3-decaprenyl-4-hydroxybenzoate ⇌ 4-hydroxybenzoate + all-trans-decaprenyl diphosphate | intracellular | 2.5.1.39 | MetaCyc_GHGJ_5841_MONOMER | -
MNXR21421_i | 4-hydroxybenzoate + a polyisoprenyl diphosphate ⇌ diphosphate(3-) + a 4-hydroxy-3-polyprenylbenzoate | intracellular | 2.5.1.39 | MetaCyc_GHGJ_5841_MONOMER | -
MNXR14612_i | diphosphate(3-) + RNA ⇌ RNA + ribonucleoside triphosphate | intracellular | 2.7.7.48, 2.7.7.6 | MetaCyc_GHGJ_653_MONOMER or MetaCyc_GHGJ_654_MONOMER or MetaCyc_GHGJ_5822_MONOMER | -
MNXR61660_i | RNA + H2O ⇌ a 3' phosphooligonucleotide + nucleoside 3'-phosphate | intracellular | 3.1.27.1, 3.1.27.5 | MetaCyc_GHGJ_1006_MONOMER | -
MNXR17217_i | RNA + ribonucleoside diphosphate ⇌ RNA + phosphate | intracellular | 2.7.7.56, 2.7.7.8 | MetaCyc_GHGJ_4068_MONOMER or MetaCyc_GHGJ_5010_MONOMER | -
ATP:nucleoside-diphosphate phosphotransferase | H(+) + ATP + ribonucleoside diphosphate ⇌ ribonucleoside triphosphate + ADP | intracellular | 2.7.4.6 | MetaCyc_GHGJ_3743_MONOMER | -
MNXR36914_i | DNA + 2,6-diamino-5-formamido-4-hydroxypyrimidine ⇌ a DNA containing ring-opened 7-methylguanine + H2O | intracellular | 3.2.2.23 | MetaCyc_GHGJ_5050_MONOMER | -
MNXR24306_i | a polycistronic tRNA precursor ⇌ a polycistronic tRNA precursor + a tRNA precursor with a 5' extension and a long 3' trailer | intracellular | 3.1.26.12 | MetaCyc_GHGJ_1532_MONOMER | -
MNXR37815_i | H(+) + S-adenosyl-L-homocysteine + cobalt-precorrin-3 ⇌ S-adenosyl-L-methionine + cobalt-precorrin-2 | intracellular | 2.1.1.151 | - | -
MNXR24120_i | 2 H(+) + an epoxyqueuosine34 in tRNA + adenine + L-methionine zwitterion ⇌ a 7-aminomethyl-7-deazaguanosine34 in tRNA + S-adenosyl-L-methionine | intracellular | 2.4.99.17 | MetaCyc_GHGJ_5854_MONOMER | -
MNXR63854_i | 7-ammoniomethyl-7-deazaguanine + a guanine34 in tRNA ⇌ a 7-aminomethyl-7-deazaguanosine34 in tRNA + guanine | intracellular | 2.4.2.29 | MetaCyc_GHGJ_5855_MONOMER | -
MNXR62085_i | H(+) + queuine + a guanine34 in tRNA ⇌ guanine + queuosine at position 34 of a tRNA | intracellular | 2.4.2.29 | MetaCyc_GHGJ_5855_MONOMER | -
MNXR49556_i | an epoxyqueuosine34 in tRNA ⇌ queuosine at position 34 of a tRNA | intracellular | - | MetaCyc_GHGJ_4008_MONOMER | -
S-adenosyl-L-methionine:(E)-prop-1-ene-1,2,3-tricarboxylate 2'-O-methyltransferase | trans-aconitate(3-) + S-adenosyl-L-methionine ⇌ S-adenosyl-L-homocysteine + (2E)-3-(methoxycarbonyl)pent-2-enedioate(2-) | intracellular | 2.1.1.144 | MetaCyc_GHGJ_1590_MONOMER | -
MNXR63219_i | H(+) + a 2(R)-hydroperoxy fatty acid ⇌ CO(2) + H2O + fatty aldehyde | intracellular | - | - | -
MNXR24084_i | 2 H(+) + NADH(2-) + 4-chlorosalicylate + dioxygen ⇌ CO(2) + H2O + 4-chlorocatechol + NAD(+) | intracellular | 1.14.13.1 | MetaCyc_GHGJ_1611_MONOMER | -
MNXR24085_i | 2 H(+) + NADH(2-) + 5-chlorosalicylate + dioxygen ⇌ CO(2) + H2O + 4-chlorocatechol + NAD(+) | intracellular | 1.14.13.1 | MetaCyc_GHGJ_1611_MONOMER | -
MNXR20832_i | 2 H(+) + NADH(2-) + 5-methylsalicylate + dioxygen ⇌ CO(2) + H2O + NAD(+) + 4-methylcatechol | intracellular | 1.14.13.1 | MetaCyc_GHGJ_1611_MONOMER | -
MNXR61462_i | 2 H(+) + 2 ferrocytochrome b-561 + CO(2) ⇌ 2 ferricytochrome b-561 + H2O + carbon monoxide | intracellular | 1.2.2.4 | MetaCyc_GHGJ_1777_MONOMER | -
MNXR57132_i | H(+) + CO(2) + reduced ferredoxin ⇌ oxidized ferredoxin + H2O + carbon monoxide | intracellular | 1.2.7.4 | MetaCyc_GHGJ_1777_MONOMER | -
MNXR36702_i | CO(2) + succinate(2-) + a [procollagen] trans 4-hyroxy-L-proline ⇌ 2-oxoglutarate + dioxygen + procollagen L-proline | intracellular | 1.14.11.2 | MetaCyc_GHGJ_1417_MONOMER or MetaCyc_GHGJ_4594_MONOMER | -
MNXR37809_i | 2 H(+) + dioxygen + L-tryptophan zwitterion ⇌ N-formylkynurenine | intracellular | 1.13.11.11, 1.13.11.52 | MetaCyc_GHGJ_1614_MONOMER | -
MNXR22261_i | H(+) + 2-iminoacetate + hydrogen peroxide ⇌ glycine + dioxygen | intracellular | 1.4.3.19 | - | -
MNXR63160_i | H2O + 4-hydroxy-2-nonenal-[Cys-Gly] conjugate ⇌ glycine + 4-hydroxy-2-nonenal-[L-Cys] conjugate | intracellular | 3.4.11.2 | MetaCyc_GHGJ_3615_MONOMER | -
MNXR36124_i | S-alkyl-L-cysteine + glycine ⇌ a [Cys-Gly]-S-conjugate + H2O | intracellular | 3.4.11.2 | MetaCyc_GHGJ_4423_MONOMER or MetaCyc_GHGJ_3615_MONOMER | -
MNXR26467_i | H(+) + urate + H2O + dioxygen ⇌ 5-hydroxyisouric acid + hydrogen peroxide | intracellular | 1.7.3.3 | MetaCyc_GHGJ_5597_MONOMER | -
superoxide:superoxide oxidoreductase | 2 H(+) + 2 superoxide ⇌ hydrogen peroxide + dioxygen | intracellular | 1.15.1.1 | MetaCyc_GHGJ_3309_MONOMER or MetaCyc_GHGJ_5765_MONOMER | -
RXN-13991 | a 7,8-dihydroxy-long-chain acyl-[acp]: + dioxygen + a reduced flavodoxin ⇌ 7-oxoheptanoyl-[acyl-carrier-protein]: + an n-alkanal + 2 H2O + an oxidized flavodoxin | intracellular | - | - | -
RXN-13834 | acyl-[acyl-carrier protein] + 2 a reduced flavodoxin + 3 dioxygen ⇌ a pimelyl-[acp] + an n-alkanal + 2 an oxidized flavodoxin + 3 H2O + H(+) | intracellular | - | - | -
RXN-13836 | a 7-hydroxy-long-chain acyl-[acp]: + a reduced flavodoxin + dioxygen ⇌ a 7,8-dihydroxy-long-chain acyl-[acp]: + an oxidized flavodoxin + H2O | intracellular | - | - | -
RXN-13835 | acyl-[acyl-carrier protein] + a reduced flavodoxin + dioxygen ⇌ a 7-hydroxy-long-chain acyl-[acp]: + an oxidized flavodoxin + H2O | intracellular | - | - | -
MNXR19275_i | H(+) + 6-(2-azaniumyl-2-carboxylatoethyl)-7,8-dioxo-1,2,3,4,7,8-hexahydroquinoline-2,4-dicarboxylate + 3 dioxygen ⇌ 4,5-dioxo-4,5-dihydro-1H-pyrrolo[2,3-f]quinoline-2,7,9-tricarboxylate + 2 H2O + 2 hydrogen peroxide | intracellular | 1.3.3.11 | MetaCyc_GHGJ_721_MONOMER | -
MNXR22215_i | 2 Fe(2+) + 2 dioxygen ⇌ 2 Fe(3+) + 2 superoxide | intracellular | - | - | -
MNXR62621_i | H(+) + Fe(2+) + hydrogen peroxide ⇌ Fe(3+) + H2O + hydroxyl | intracellular | - | - | -
MNXR62372_i | H(+) + 8-oxo-dGTP ⇌ dGTP(3-) + hydroxyl | intracellular | - | - | -
MNXR62371_i | H(+) + 8-oxo-GTP ⇌ GTP + hydroxyl | intracellular | - | - | -
MNXR61914_i | 2 H2O + 4 ferricytochrome c ⇌ 4 a reduced c-type cytochrome + dioxygen | intracellular | 1.9.3.1 | MetaCyc_GHGJ_3037_MONOMER or MetaCyc_GHGJ_3038_MONOMER or MetaCyc_GHGJ_5104_MONOMER or MetaCyc_GHGJ_5106_MONOMER or MetaCyc_GHGJ_5110_MONOMER or MetaCyc_GHGJ_5111_MONOMER or MetaCyc_GHGJ_5147_MONOMER or MetaCyc_GHGJ_4763_MONOMER | -
MNXR61999_i | (S)-lactate + 2 ferricytochrome c ⇌ 2 a reduced c-type cytochrome + pyruvate | intracellular | 1.1.2.3 | MetaCyc_GHGJ_811_MONOMER or MetaCyc_GHGJ_3376_MONOMER or MetaCyc_GHGJ_1456_MONOMER | -
MNXR61920_i | 2 H(+) + 2 a reduced c-type cytochrome + pyruvate ⇌ 2 ferricytochrome c + (R)-lactate | intracellular | 1.1.2.4 | MetaCyc_GHGJ_3185_MONOMER | -
MNXR61976_i | H2O + 2 ferricytochrome c + hydroxylamine ⇌ 5 H(+) + nitrite + 2 a reduced c-type cytochrome | intracellular | 1.7.2.- | - | -
MNXR63084_i | a reduced c-type cytochrome + an oxidized cytochrome c554 ⇌ a reduced cytochrome c554 + ferricytochrome c | intracellular | - | - | -